Published model iAI549: Porphyrin and chlorophyll metabolism
Organism: an organism that the file does not name
1 reaction and 3 genes.
The model file names no subsystems; reactions are grouped by the subsystem or pathway that their identifiers have in BiGG, VMH, KEGG or MetaCyc, so a group may be only a fragment of its pathway.

- ATP + Cob I yrinate a c diamide + H => Adenosyl cobyrinate diamide + Inorganic triphosphate in the cytosol. cob I yrinic acid a c diamide adenosyltransferase (EC 2.5.1.17), encoded by 429 or 326 or 301.

Genes: 429, 326, 301